Organism: Homo sapiens
Category: Metabolite Pathway / Metabolic

Description:
A triglyceride (TG, triacylglycerol, TAG, or triacylglyceride) is an ester derived from glycerol and three fatty acids. Triglycerides are the main constituents of body fat in humans and other animals, as well as vegetable fat. They are also present in the blood to enable the bidirectional transference of adipose fat and blood glucose from the liver, and are a major component of human skin oils. (Wikipedia) De novo biosynthesis of triglycerides is also known as the phosphatidic acid pathway, and it is mainly associated with the liver and adipose tissue. All membrane-localized enzymes are coloured dark green in the image. First, dihydroxyacetone phosphate (or glycerone phosphate) from glycolysis is used by the cytosolic enzyme glycerol-3-phosphate dehydrogenase [NAD(+)] to synthesize sn-glycerol 3-phosphate. Second, the mitochondrial outer membrane enzyme glycerol-3-phosphate acyltransferase esterifies an acyl-group to the sn-1 position of sn-glycerol 3-phosphate to form 1-acyl-sn-glycerol 3-phosphate (lysophosphatidic acid or LPA). The next three steps are localized to the endoplasmic reticulum membrane. The enzyme 1-acyl-sn-glycerol-3-phosphate acyltransferase converts LPA into phosphatidic acid (1,2-diacyl-sn-glycerol 3-phosphate) by esterifying an acyl-group to the sn-2 position of the glycerol backbone. Next, magnesium-dependent phosphatidate phosphatase catalyzes the conversion of phosphatidic acid into diacylglycerol. Last, the enzyme diacylglycerol O-acyltransferase synthesizes triacylglycerol from diacylglycerol and a fatty acyl-CoA.

Proteins:
Glycerol-3-phosphate acyltransferase 1, mitochondrial (GPAM, Q9HCL2); Glycerol-3-phosphate dehydrogenase [NAD(+)], cytoplasmic (GPD1, P21695); 1-acyl-sn-glycerol-3-phosphate acyltransferase alpha (AGPAT1, Q99943); Diacylglycerol O-acyltransferase 1 (DGAT1, O75907); Phosphatidate phosphatase LPIN1 (LPIN1, Q14693)

Metabolites:
Anteisoheptadecanoyl-CoA; Coenzyme A; DG(20:0/i-18:0/0:0); Dihydroxyacetone phosphate; Eicosanoyl-CoA; Glycerol 3-phosphate; Hydrogen Ion; Isooctadecanoyl-CoA; LPA(20:0/0:0); NAD; NADH; PA(20:0/i-18:0); Phosphate; TG(20:0/i-18:0/a-17:0); Water

Steps:
1. NADH + Dihydroxyacetone phosphate + Hydrogen Ion => NAD + Glycerol 3-phosphate; enzyme: Glycerol-3-phosphate dehydrogenase [NAD(+)], cytoplasmic (GPD1)
2. Eicosanoyl-CoA + Glycerol 3-phosphate => Coenzyme A + LPA(20:0/0:0); enzyme: Glycerol-3-phosphate acyltransferase 1, mitochondrial (GPAM)
3. LPA(20:0/0:0) + Isooctadecanoyl-CoA => Coenzyme A + PA(20:0/i-18:0); enzyme: 1-acyl-sn-glycerol-3-phosphate acyltransferase alpha (AGPAT1)
4. PA(20:0/i-18:0) + Water => Phosphate + DG(20:0/i-18:0/0:0); enzyme: Phosphatidate phosphatase LPIN1 (LPIN1)
5. Anteisoheptadecanoyl-CoA + DG(20:0/i-18:0/0:0) => Coenzyme A + TG(20:0/i-18:0/a-17:0); enzyme: Diacylglycerol O-acyltransferase 1 (DGAT1)

Linked pathways:
Glycolysis via Dihydroxyacetone phosphate

References:
PMID 18238778, PMID 21873652, PMID 16214399, PMID 8944226, PMID 24549054, PMID 7772607, PMID 14702039, PMID 17974005

Pathway: De Novo Triacylglycerol Biosynthesis TG(20:0/i-18:0/a-17:0) (SMP0034258, PW035160)